# Cardiolipin Biosynthesis CL(18:2(9Z,12Z)/18:4(6Z,9Z,12Z,15Z)/22:5(7Z,10Z,13Z,16Z,19Z)/20:5(5Z,8Z,11Z,14Z,17Z)) (SMP0217901)

Organism: Homo sapiens
Category: Metabolite Pathway / Metabolic

## Description
Cardiolipin (CL) is an important component of the inner mitochondrial membrane where it constitutes about 20% of the total lipid composition. It is essential for the optimal function of numerous enzymes that are involved in mitochondrial energy metabolism (Wikipedia). Cardiolipin biosynthesis occurs mainly in the mitochondria, but there also exists an alternative synthesis route for CDP-diacylglycerol that takes place in the endoplasmic reticulum. This second route may supplement this pathway. All membrane-localized enzymes are coloured dark green in the image. First, dihydroxyacetone phosphate (or glycerone phosphate) from glycolysis is used by the cytosolic enzyme glycerol-3-phosphate dehydrogenase [NAD(+)] to synthesize sn-glycerol 3-phosphate. Second, the mitochondrial outer membrane enzyme glycerol-3-phosphate acyltransferase esterifies an acyl-group to the sn-1 position of sn-glycerol 3-phosphate to form 1-acyl-sn-glycerol 3-phosphate (lysophosphatidic acid or LPA). Third, the enzyme 1-acyl-sn-glycerol-3-phosphate acyltransferase converts LPA into phosphatidic acid (PA or 1,2-diacyl-sn-glycerol 3-phosphate) by esterifying an acyl-group to the sn-2 position of the glycerol backbone. PA is then transferred to the inner mitochondrial membrane to continue cardiolipin synthesis. Fourth, magnesium-dependent phosphatidate cytidylyltransferase catalyzes the conversion of PA into CDP-diacylglycerol. Fifth, CDP-diacylglycerol--glycerol-3-phosphate 3-phosphatidyltransferase synthesizes phosphatidylglycerophosphate (PGP). Sixth, phosphatidylglycerophosphatase and protein-tyrosine phosphatase dephosphorylates PGP to form phosphatidylglycerol (PG). Last, cardiolipin synthase catalyzes the synthesis of cardiolipin by transferring a phosphatidyl group from a second CDP-diacylglycerol to PG. It requires a divalent metal cation cofactor.

## References
PMID 16678169, PMID 21173190, PMID 22409430, PMID 18238778, PMID 24549054, PMID 7772607, PMID 14702039, PMID 17974005